Selenocompound metabolism - Bacillus sp. OxB-1
KEGG pathway baco00450
Organism: Bacillus sp. OxB-1 (Prokaryotes > Bacteria > Bacilli > Bacillus)
The steps and any description are KEGG's general ones. This genome's genes are matched to them by orthology.
Class: Metabolism > Metabolism of other amino acids

## Reactions
L-Selenocysteine => L-Alanine + Hydrogen selenide. L-Selenocysteine + Reduced acceptor <=> Hydrogen selenide + L-Alanine + Acceptor (R03599, EC 4.4.1.16). Catalysed by cysteine desulfurase / selenocysteine lyase: OXB_0069.
Selenate => Adenylyl selenate. ATP + Selenate <=> Diphosphate + Adenylyl selenate (R04929, EC 2.7.7.4). Catalysed by sulfate adenylyltransferase: OXB_0389, OXB_3549.
L-Selenocysteine => L-Selenocystathionine. O-Phosphorylhomoserine + L-Selenocysteine <=> L-Selenocystathionine + Orthophosphate (R04944, EC 2.5.1.48). Catalysed by cystathionine gamma-synthase: OXB_0366.
L-Selenocystathionine => Selenohomocysteine. L-Selenocystathionine + H2O <=> Selenohomocysteine + Ammonia + Pyruvate (R04941, EC 4.4.1.13). Catalysed by cysteine-S-conjugate beta-lyase: OXB_0367; cysteine-S-conjugate beta-lyase: OXB_0029.
Selenohomocysteine => L-Selenomethionine. Selenohomocysteine + 5-Methyltetrahydropteroyltri-L-glutamate <=> L-Selenomethionine + Tetrahydropteroyltri-L-glutamate (R09365, EC 2.1.1.13). Catalysed by 5-methyltetrahydrofolate--homocysteine methyltransferase: OXB_0746; methionine synthase / methylenetetrahydrofolate reductase (NADH): OXB_0745.
L-Selenomethionine => Methaneselenol. L-Selenomethionine + H2O <=> Methaneselenol + Ammonia + 2-Oxobutanoate (R04770, EC 4.4.1.11). Catalysed by methionine-gamma-lyase: OXB_1322, OXB_3298.
L-Selenomethionine => Selenomethionyl-tRNA(Met). ATP + L-Selenomethionine + tRNA(Met) <=> AMP + Diphosphate + Selenomethionyl-tRNA(Met) (R04773, EC 6.1.1.10). Catalysed by methionyl-tRNA synthetase: OXB_1014.
L-Selenocysteine => L-Selenocystathionine. O-Succinyl-L-homoserine + L-Selenocysteine <=> L-Selenocystathionine + Succinate (R04946, EC 2.5.1.48). Catalysed by cystathionine gamma-synthase: OXB_0366.
Selenite => Hydrogen selenide. Hydrogen selenide + 3 NADP+ + 3 H2O <=> Selenite + 3 NADPH + 5 H+ (R03596, EC 1.8.1.9). Catalysed by thioredoxin reductase (NADPH): OXB_0170, OXB_0898.
Methylselenic acid => Methaneselenol. 2 NADPH + 2 H+ + Methylselenic acid <=> 2 NADP+ + 2 H2O + Methaneselenol (R09372, EC 1.8.1.9). Catalysed by thioredoxin reductase (NADPH): OXB_0170, OXB_0898.
